glycogen degradation II in an organism or community that the file does not name
Subsystem of MGYG000314960.gff (ParkinsonLab/ChickenGIT_modeling), a genome-scale metabolic model of an organism or community that the file does not name. It holds 5 reactions and 1 gene.

- Glucose-1-phosphate ⇌ D-glucose-6-phosphate in the cytosol. alpha-D-Glucose 1-phosphate 1,6-phosphomutase (EC 5.4.2.2, 2.7.5.1), encoded by MGYG000314960_13_7391_6063. KEGG R08639; MetaNetX MNXR102548.
- Ribose 1-phosphate ⇌ ribose-5-phosphate in the cytosol. D-Ribose 1,5-phosphomutase (EC 5.4.2.2, 2.7.5.1), encoded by MGYG000314960_13_7391_6063. MetaNetX MNXR106810.
- alpha-D-Hexose 1-phosphate ⇌ alpha-D-Hexose 6-phosphate in the cytosol. alpha-D-Hexose 1-phosphate 1,6-phosphomutase (EC 5.4.2.2, 2.7.5.1), encoded by MGYG000314960_13_7391_6063. KEGG R03319; MetaNetX MNXR108091.
- Glucose-1-phosphate ⇌ beta-D-Glucose 6-phosphate in the cytosol. alpha-D-glucose 1,6-phosphomutase (EC 5.4.2.2, 2.7.5.1), encoded by MGYG000314960_13_7391_6063.
- Ribose 1-phosphate ⇌ alpha-D-Ribose 5-phosphate in the cytosol. D-Ribose 1,5-phosphomutase (EC 5.4.2.2, 2.7.5.1), encoded by MGYG000314960_13_7391_6063.